One subsystem of blankName (QuantitativeBiology/ai-hackathon-humangem), a genome-scale metabolic model of Homo sapiens: 26 reactions and 27 genes.

1. D-ribose-5-phosphate aldose-ketose-isomerase, EC 5.3.1.6
   ribose-5-phosphate <-> ribulose-5-phosphate  (endoplasmic reticulum)
   Genes: RPIA
   Evidence: PMID 14690456, 14988808, 15234337, 2843500
   Rhea 14657; KEGG R01056; MetaNetX MNXR104084, MNXR106809

2. D-Ribose 1,5-phosphomutase, EC 5.4.2.2, 5.4.2.7
   ribose-1-phosphate <-> ribose-5-phosphate  (cytosol)
   Genes: PGM2
   Evidence: PMID 14953458, 3023765, 5769188, 8050998
   Rhea 18793; KEGG R01057; MetaNetX MNXR103115, MNXR106810

3. ATP:D-ribose-5-phosphate diphosphotransferase, EC 2.7.6.1
   ATP + ribose-5-phosphate -> AMP + H+ + PRPP  (cytosol)
   Genes: PRPS2 or PRPS1 or PRPS1L1
   Evidence: PMID 11101685, 7572345
   Rhea 15609; KEGG R01049; MetaNetX MNXR103215, MNXR106802

4. ATP:D-ribose 5-phosphotransferase, EC 2.7.1.15
   ADP + H+ + ribose-5-phosphate <-> ATP + ribose  (cytosol)
   Genes: RBKS
   Evidence: PMID 13295274, 17618002
   Rhea 13697; KEGG R01051; MetaNetX MNXR103431, MNXR106804

5. MAR04841, EC 1.2.1.5
   H+ + NADH + ribose <-> NAD+ + ribitol  (cytosol)
   Genes: ALDH3B1 or ALDH3A1 or ALDH3B2 or ALDH1A3
   Evidence: PMID 15234337
   MetaNetX MNXR105388

6. D-ribose-5-phosphate aldose-ketose-isomerase, EC 5.3.1.6
   ribose-5-phosphate <-> ribulose-5-phosphate  (cytosol)
   Genes: RPIA
   Evidence: PMID 14690456, 14988808, 15234337, 2843500
   Rhea 14657; KEGG R01056; MetaNetX MNXR104084, MNXR106809

7. D-Ribulose-5-phosphate 3-epimerase, EC 5.1.3.1
   D-xylulose-5-phosphate <-> ribulose-5-phosphate  (cytosol)
   Genes: RPE or RPEL1
   Evidence: PMID 15234337, 234468, 2843500
   Rhea 13677; KEGG R01529; MetaNetX MNXR104083

8. sedoheptulose-7-phosphate:D-glyceraldehyde-3-phosphate glycolaldehyde transferase, EC 2.2.1.1
   D-xylulose-5-phosphate + ribose-5-phosphate <-> D-glyceraldehyde 3-phosphate + sedoheptulose-7-phosphate  (cytosol)
   Genes: TKTL1 or TKTL2 or TKT
   Evidence: PMID 13385248, 2495942
   Rhea 10508; KEGG R01641; MetaNetX MNXR104868, MNXR107105

9. 2-deoxy-D-ribose-5-phosphate acetaldehyde-lyase (D-glyceraldehyde-3-phosphate-forming), EC 4.1.2.4
   2-deoxy-D-ribose-5-phosphate <-> acetaldehyde + D-glyceraldehyde 3-phosphate  (cytosol)
   Genes: DERA
   Evidence: PMID 4989681, 9226884
   Rhea 12821; KEGG R01066; MetaNetX MNXR97787

10. D-Fructose 6-phosphate:D-glyceraldehyde-3-phosphate glycolaldehyde transferase, EC 2.2.1.1
   D-xylulose-5-phosphate + erythrose-4-phosphate <-> fructose-6-phosphate + D-glyceraldehyde 3-phosphate  (cytosol)
   Genes: TKTL1 or TKTL2 or TKT
   Evidence: PMID 234468, 2495942, 2843500, 3089282, 5141430, 7115375, 7154948, 9924800
   KEGG R01067; MetaNetX MNXR104869, MNXR106812

11. sedoheptulose-7-phosphate:D-glyceraldehyde-3-phosphate glyceronetransferase, EC 2.2.1.2
   D-glyceraldehyde 3-phosphate + sedoheptulose-7-phosphate <-> erythrose-4-phosphate + fructose-6-phosphate  (cytosol)
   Genes: TALDO1
   Evidence: PMID 8549825
   KEGG R08575; MetaNetX MNXR104715

12. ATP:Sedoheptulose 7-phosphate 1-phosphotransferase, EC 2.7.1.11
   ATP + sedoheptulose-7-phosphate -> ADP + H+ + sedoheptulose-1,7-bisphosphate  (cytosol)
   Genes: PFKP or PFKL or PFKM
   Evidence: PMID 4084320, 4272358
   Rhea 31443; KEGG R01843; MetaNetX MNXR102510, MNXR105338

13. ATP:sedoheptulose 7-phosphate, EC 2.7.1.14
   ATP + sedoheptulose <-> ADP + H+ + sedoheptulose-7-phosphate  (cytosol)
   Genes: SHPK
   Rhea 23844; KEGG R01844; MetaNetX MNXR107202

14. ATP:sedoheptulose 1-phosphotransferase, EC 2.7.1.3
   ATP + sedoheptulose <-> ADP + H+ + sedoheptulose-1-phosphate  (cytosol)
   Genes: KHK
   KEGG R03819; MetaNetX MNXR108451

15. 2-deoxy-D-ribose 1-phosphate 1,5-phosphomutase, EC 5.4.2.7
   2-deoxy-D-ribose-1-phosphate <-> 2-deoxy-D-ribose-5-phosphate  (cytosol)
   Genes: PGM2
   Evidence: PMID 3023765
   Rhea 27658; KEGG R02749; MetaNetX MNXR103116

16. ATP:2-deoxy-D-ribose 5-phosphotransferase, EC 2.7.1.15
   ATP + deoxyribose -> 2-deoxy-D-ribose-5-phosphate + ADP + H+  (cytosol)
   Genes: RBKS
   Rhea 30871; KEGG R02750; MetaNetX MNXR97787

17. Glucose 6-Phosphate Dehydrogenase, EC 1.1.1.49
   glucose-6-phosphate + NADP+ -> glucono-1,5-lactone-6-phosphate + H+ + NADPH  (cytosol)
   Genes: G6PD
   Evidence: PMID 13575411, 15774558, 16756494, 2753047, 4169027, 4382012
   Rhea 15841; KEGG R00835; MetaNetX MNXR99907
   Note: Harpers illustrated Biochemistry (2009) 28th edition pages 174-183, ISBN:9781282335806

18. 6-Phospho-D-glucono-1,5-lactone lactonohydrolase, EC 3.1.1.31
   glucono-1,5-lactone-6-phosphate + H2O -> 6-phospho-D-gluconate + H+  (cytosol)
   Genes: PGLS
   Evidence: PMID 3858849, 3932573, 6852020, 971315
   Rhea 12556; KEGG R02035; MetaNetX MNXR102539

19. Phosphogluconate dehydrogenase, EC 1.1.1.44
   6-phospho-D-gluconate + NADP+ -> CO2 + NADPH + ribulose-5-phosphate  (cytosol)
   Genes: PGD
   Evidence: PMID 12398160, 1504088, 15558954, 16756494, 2753047, 3943305, 6212636, 7194116, 7225115, 7623792, 4382012, 13575411
   Rhea 10117, 10116; KEGG R01528; MetaNetX MNXR100389
   Note: Harpers illustrated Biochemistry (2009) 28th edition pages 174-183, ISBN:9781282335806

20. ATP:D-gluconate 6-phosphotransferase, EC 2.3.1.57
   6-phospho-D-gluconate + ADP + H+ <-> ATP + D-gluconic acid  (cytosol)
   Genes: IDNK
   Evidence: PMID 10978316
   Rhea 19433; KEGG R01737; MetaNetX MNXR100390

21. L-Arabinitol 4-Dehydrogenase, EC 3.1.1.4
   NAD+ + D-Arabitol <-> H+ + L-xylulose + NADH  (cytosol)
   Evidence: PMID 16435225

22. Hydrolysis of Glycylphenylalanine
   H2O + Glycyl-Phenylalanine <-> glycine + phenylalanine  (cytosol)
   MetaNetX MNXR100357
   Note: most probable reaction. added during gap filling.

23. D-glucose-6-phosphate:NADP+ 1-oxidoreductase, EC 1.1.1.49
   glucose-6-phosphate + NADP+ -> glucono-1,5-lactone-6-phosphate + H+ + NADPH  (endoplasmic reticulum)
   Genes: G6PD
   Evidence: PMID 15774558, 16756494, 2753047, 4169027
   Rhea 15841; KEGG R00835; MetaNetX MNXR99907

24. 6-Phospho-D-glucono-1,5-lactone lactonohydrolase, EC 3.1.1.31
   glucono-1,5-lactone-6-phosphate + H2O -> 6-phospho-D-gluconate + H+  (endoplasmic reticulum)
   Genes: H6PD
   Evidence: PMID 3858849, 3932573, 6852020, 971315
   Rhea 12556; KEGG R02035; MetaNetX MNXR102539

25. 6-phospho-D-gluconate:NADP+ 2-oxidoreductase (decarboxylating), EC 1.1.1.44
   6-phospho-D-gluconate + NADP+ -> CO2 + NADPH + ribulose-5-phosphate  (endoplasmic reticulum)
   Genes: PGD
   Evidence: PMID 12398160, 1504088, 15558954, 16756494, 2753047, 3943305, 6212636, 7194116, 7225115, 7623792
   Rhea 10117, 10116; KEGG R01528; MetaNetX MNXR100389

26. D-glucose-6-phosphate:NAD+ 1-oxidoreductase, EC 3.1.1.31
   glucono-1,5-lactone-6-phosphate + H+ + NADH <-> glucose-6-phosphate + NAD+  (endoplasmic reticulum)
   Genes: H6PD or PGLS
   KEGG R10520; MetaNetX MNXR99907

Genes: PRPS2, PRPS1, PRPS1L1, G6PD, RBKS, RPIA, PGM2, DERA, TKTL1, TKTL2, TKT, PGD, IDNK, RPE, RPEL1, TALDO1, PFKP, PFKL, PFKM, SHPK, KHK, H6PD, PGLS, ALDH3B1, ALDH3A1, ALDH3B2, ALDH1A3

Subsystem: Pentose phosphate pathway